bin20.mdl (vicru93/Community-scale-metabolic-modelling-in-AD): Oxidative Phosphorylation
Organism: an organism or community that the file does not name
3 reactions and 8 genes.
The model file names no subsystems; reactions are grouped by the subsystem or pathway that their identifiers have in BiGG, VMH, KEGG or MetaCyc, so a group may be only a fragment of its pathway.

- FADH2 + Ubiquinone-8 -> FAD + H+ + Ubiquinol-8 in the cytosol. succinate dehyrdogenase, encoded by bin20.fa_assembly.RAST.CDS.1079_mRNA and bin20.fa_assembly.RAST.CDS.1080_mRNA and bin20.fa_assembly.RAST.CDS.1079 and bin20.fa_assembly.RAST.CDS.1080. MetaNetX MNXR104630.
- ATP + PPi + H+ <-> ADP + Triphosphate in the cytosol. polyphosphate kinase (EC 2.7.4.1), encoded by bin20.fa_assembly.RAST.CDS.1563 and bin20.fa_assembly.RAST.CDS.1563_mRNA. MetaNetX MNXR103113.
- 2 H+ [cytosol] + H2 [cytosol] + Ubiquinone-8 [cytosol] -> 2 H+ [extracellular space] + Ubiquinol-8 [cytosol]. hydrogenase (ubiquinone-8: 2 protons) (periplasm) (EC 1.18.99.1), encoded by bin20.fa_assembly.RAST.CDS.1741_mRNA and bin20.fa_assembly.RAST.CDS.1741. MetaNetX MNXR100753.